AGORA2 Treponema denticola ATCC 33520: genome-scale metabolic model of Treponema denticola ATCC 33520 (version 2.01)
AGORA2 reconstructs the metabolism of human-associated microbes: drafts from KBase/ModelSEED refined with the DEMETER pipeline (Heinken et al. 2023, PMID 36658342).

The model has 1091 reactions, 1038 metabolites and 346 genes. Metabolites by compartment: cytosol 774, extracellular space 132, periplasm 132.

Subsystems (reactions, genes):
- Transport, periplasmatic: 266, 0
- Exchange/demand reaction: 142, 103
- Glycerophospholipid metabolism: 104, 10
- Fatty acid synthesis: 104, 4
- Nucleotide interconversion: 44, 22
- Lipopolysaccharide biosynthesis: 29, 1
- Cell wall biosynthesis: 28, 12
- Glycolysis/gluconeogenesis: 27, 19
- Vitamin B12 metabolism: 24, 12
- Peptide metabolism: 18, 3
- Citric acid cycle: 15, 5
- Pyruvate metabolism: 14, 12
- Terpenoid backbone biosynthesis: 14, 8
- Ubiquinone and other terpenoid-quinone biosynthesis: 13, 0
- Glycine, serine, alanine, and threonine metabolism: 13, 12
- Pyrimidine synthesis: 12, 14
- Folate metabolism: 12, 6
- Purine synthesis: 11, 10
- Pyrimidine catabolism: 11, 5
- NAD metabolism: 11, 10
- Purine catabolism: 10, 6
- Aminosugar metabolism: 10, 9
- Starch and sucrose metabolism: 10, 5
- Arginine and proline metabolism: 9, 6
- Pentose phosphate pathway: 9, 7
- Butanoate metabolism: 8, 0
- Phenylalanine metabolism: 8, 8
- CoA synthesis: 7, 4
- Methionine and cysteine metabolism: 7, 7
- Glutamate metabolism: 7, 4
- Reactions with no subsystem: 6, 0
- Lysine metabolism: 5, 1
- Glyoxylate and dicarboxylate metabolism: 5, 5
- Propanoate metabolism: 4, 4
- Nucleotide salvage pathway: 4, 3
- Alanine and aspartate metabolism: 4, 2
- Glutathione metabolism: 4, 3
- Cholesterol metabolism: 4, 3
- Heme synthesis: 4, 0
- Urea cycle: 4, 1
- Galactose metabolism: 4, 6
- Histidine metabolism: 4, 4
- Valine, leucine, and isoleucine metabolism: 4, 0
- Vitamin B6 metabolism: 3, 4
- Beta-alanine metabolism: 3, 1
- Vitamin B2 metabolism: 3, 3
- Plant polysaccharide degradation: 3, 1
- Fatty acid oxidation: 2, 2
- Transport, extracellular: 2, 0
- Nucleotide sugar metabolism: 2, 2
- tRNA Charging: 2, 1
- Fructose and mannose metabolism: 2, 2
- Oxidative phosphorylation: 2, 0
- Thiamine metabolism: 2, 3
- Phosphonate and phosphinate metabolism: 1, 1
- Biotin metabolism: 1, 3
- Pentose and glucuronate interconversions: 1, 1
- Miscellaneous: 1, 0
- Lipoate metabolism: 1, 2
- Selenoamino acid metabolism: 1, 1
- Drug metabolism: 1, 0
- ROS detoxification: 1, 2
- Others: 1, 1
- Sulfur metabolism: 1, 1
- Tryptophan metabolism: 1, 2
- Unassigned: 1, 2